Alcanivorax-pacificus (paromita98/RECONSTRUCTION-OF-GENOME-SCALE-METABOLIC-MODEL): S-(6-hydroxy-4-methylhexan-4-yl)-L-cysteinylglycine degradation
Organism: Isoalcanivorax pacificus
7 reactions and 2 genes.

1. L-Cysteine hydrogen-sulfide-lyase (deaminating; pyruvate-forming), EC 4.4.1.1, 4.2.1.15
   H2O + L-Cysteine => H+ + NH3 + Pyruvate + H2S  (cytosol)
   Genes: NZ_CP004387_1_1842771_1843877 or NZ_CP004387_1_3872902_3871640
   KEGG R00782; MetaNetX MNXR96994

2. L-Cystine L-Cysteine-lyase (deaminating), EC 4.4.1.1, 4.2.1.15
   H2O + L-Cystine <=> NH3 + Pyruvate + Thiocysteine  (cytosol)
   Genes: NZ_CP004387_1_1842771_1843877 or NZ_CP004387_1_3872902_3871640
   KEGG R02408; MetaNetX MNXR96943

3. Cystathionine L-homocysteine-lyase (deaminating), EC 4.4.1.13, 4.4.1.6, 4.4.1.8
   H2O + Cystathionine => NH3 + Pyruvate + Homocysteine  (cytosol)

4. Selenocystathionine L-homocysteine-lyase (deaminating), EC 4.4.1.13, 4.4.1.6, 4.4.1.8
   H2O + Selenocystathionine => NH3 + Pyruvate + Selenohomocysteine  (cytosol)
   KEGG R04941; MetaNetX MNXR104316

5. S-Alkyl-L-cysteine alkylthiol-lyase (deaminating), EC 4.4.1.13, 4.4.1.6, 4.4.1.8
   H2O + H+ + S-Alkyl-L-cysteine => NH3 + Pyruvate + Alkyl thiol  (cytosol)
   KEGG R02953; MetaNetX MNXR107849

6. RS-CH2-CH(NH3+)COO- thiol-lyase (deaminating), EC 4.4.1.13, 4.4.1.6, 4.4.1.8
   H2O + H+ + S-Aryl-L-cysteine => NH3 + Pyruvate + RSH  (cytosol)
   KEGG R03528; MetaNetX MNXR108231

7. L-cystathionine L-homocysteine-lyase (deaminating; pyruvate-forming), EC 4.4.1.13, 4.4.1.6, 4.4.1.8
   H2O + (2R)-2-azaniumyl-4-{[(2R)-2-azaniumyl-2-carboxylatoethyl]sulfanyl}butanoate => NH3 + Pyruvate + Homocysteine  (cytosol)